SRR22360819_bin.4 (ParkinsonLab/Chicken_microbiome): L-lysine biosynthesis I
Organism: an organism or community that the file does not name
4 reactions and 6 genes.

reaction | equation | compartment | EC | gene rule | PMID
rxn00337_c0: ATP:L-aspartate 4-phosphotransferase | ATP + L-Aspartate ⇌ ADP + 4-Phospho-L-aspartate | cytosol | 2.7.2.4 | k141_172719_12304_10997 or k141_82501_4136_2832 | -
rxn01643_c0: L-Aspartate-4-semialdehyde:NADP+ oxidoreductase (phosphorylating) | Phosphate + NADP + L-Aspartate4-semialdehyde ⇌ H+ + NADPH + 4-Phospho-L-aspartate | cytosol | 1.2.1.11 | k141_86428_9594_10616 | -
rxn01974_c0: LL-2,6-Diaminoheptanedioate 2-epimerase | LL-2,6-Diaminopimelate ⇌ meso-2,6-Diaminopimelate | cytosol | 5.1.1.7 | k141_40449_5432_6265 or k141_91522_1498_2337 | -
rxn03087_c0: N-Succinyl-L-2,6-diaminoheptanedioate:2-oxoglutarate amino-transferase | 2-Oxoglutarate + N-Succinyl-L-2,6-diaminopimelate ⇌ L-Glutamate + N-Succinyl-L-2-amino-6-oxopimelate | cytosol | 2.6.1.17 | k141_18934_25117_26283 | -

Genes: k141_172719_12304_10997, k141_82501_4136_2832, k141_86428_9594_10616, k141_40449_5432_6265, k141_91522_1498_2337, k141_18934_25117_26283